One subsystem of EMBL GEMs Pediococcus acidilactici ZPA017, a genome-scale metabolic model of Pediococcus acidilactici ZPA017: 3 reactions and 1 gene.
The model file names no subsystems; reactions are grouped by the subsystem or pathway that their identifiers have in BiGG, VMH, KEGG or MetaCyc, so a group may be only a fragment of its pathway.

1. 4 carboxy 2 hydroxymuconate 6 semialdehyde dehydrogenase, EC 1.2.1.60
   H2O + Nicotinamide adenine dinucleotide + 2-Hydroxy-5-carboxymethylmuconate-Semialdehyde → 2 H+ + Nicotinamide adenine dinucleotide - reduced + 5-Carboxymethyl-2-hydroxymuconate  (cytosol)

2. 5 carboxymethyl 2 hydroxymuconate delta isomerase, EC 5.3.3.10
   5-Carboxymethyl-2-hydroxymuconate → 5-Carboxy-2-oxohept-3-enedioate  (cytosol)

3. 2-oxo-hept-3-ene-1,7-dioate hydratase, EC 4.2.1.-
   H2O + 2-Oxohept-3-ene-1,7-dioate → 2,4-Dihydroxyhept-2-enedioate  (cytosol)
   Genes: WP_070366710.1

Subsystem: Tyrosine metabolism